Pathway: Purine metabolism - Acetobacter pasteurianus IFO 3283-01
KEGG pathway apt00230
Organism: Acetobacter pasteurianus IFO 3283-01 (Prokaryotes > Bacteria > Alphaproteobacteria > Acetobacter)
Derived from the reference map by orthology, which does not show that the pathway is active here.
Class: Metabolism > Nucleotide metabolism

De novo purine biosynthesis, PRPP + glutamine => IMP (module M00048, complete in this genome)
1. 5-Phospho-alpha-D-ribose 1-diphosphate + L-Glutamine => 5-Phosphoribosylamine. 5-Phosphoribosylamine + Diphosphate + L-Glutamate <=> L-Glutamine + 5-Phospho-alpha-D-ribose 1-diphosphate + H2O (R01072, EC 2.4.2.14). Catalysed by amidophosphoribosyltransferase: APA01_24520.
2. 5-Phosphoribosylamine => 5'-Phosphoribosylglycinamide. ATP + 5-Phosphoribosylamine + Glycine <=> ADP + Orthophosphate + 5'-Phosphoribosylglycinamide (R04144, EC 6.3.4.13). Catalysed by phosphoribosylamine---glycine ligase: APA01_00190.
3. 5'-Phosphoribosylglycinamide => 5'-Phosphoribosyl-N-formylglycinamide. 10-Formyltetrahydrofolate + 5'-Phosphoribosylglycinamide <=> Tetrahydrofolate + 5'-Phosphoribosyl-N-formylglycinamide (R04325, EC 2.1.2.2). Catalysed by phosphoribosylglycinamide formyltransferase 1: APA01_08770.
4. 5'-Phosphoribosyl-N-formylglycinamide => 2-(Formamido)-N1-(5'-phosphoribosyl)acetamidine. ATP + 5'-Phosphoribosyl-N-formylglycinamide + L-Glutamine + H2O <=> ADP + Orthophosphate + 2-(Formamido)-N1-(5'-phosphoribosyl)acetamidine + L-Glutamate (R04463, EC 6.3.5.3). Catalysed by phosphoribosylformylglycinamidine synthase subunit PurS: purS (APA01_12050); phosphoribosylformylglycinamidine synthase subunit PurQ / glutaminase: APA01_12030; phosphoribosylformylglycinamidine synthase subunit PurL: APA01_12020.
5. 2-(Formamido)-N1-(5'-phosphoribosyl)acetamidine => Aminoimidazole ribotide. ATP + 2-(Formamido)-N1-(5'-phosphoribosyl)acetamidine <=> ADP + Orthophosphate + Aminoimidazole ribotide (R04208, EC 6.3.3.1). Catalysed by phosphoribosylformylglycinamidine cyclo-ligase: APA01_08780.
6. Aminoimidazole ribotide => 5-Carboxyamino-1-(5-phospho-D-ribosyl)imidazole. ATP + Aminoimidazole ribotide + HCO3- <=> ADP + Orthophosphate + 5-Carboxyamino-1-(5-phospho-D-ribosyl)imidazole (R07404, EC 6.3.4.18). Catalysed by 5-(carboxyamino)imidazole ribonucleotide synthase: APA01_10480.
7. 5-Carboxyamino-1-(5-phospho-D-ribosyl)imidazole <=> 1-(5-Phospho-D-ribosyl)-5-amino-4-imidazolecarboxylate (R07405, EC 5.4.99.18). Catalysed by 5-(carboxyamino)imidazole ribonucleotide mutase: APA01_10490.
8. 1-(5-Phospho-D-ribosyl)-5-amino-4-imidazolecarboxylate <=> 1-(5'-Phosphoribosyl)-5-amino-4-(N-succinocarboxamide)-imidazole. ATP + 1-(5-Phospho-D-ribosyl)-5-amino-4-imidazolecarboxylate + L-Aspartate <=> ADP + Orthophosphate + 1-(5'-Phosphoribosyl)-5-amino-4-(N-succinocarboxamide)-imidazole (R04591, EC 6.3.2.6). Catalysed by phosphoribosylaminoimidazole-succinocarboxamide synthase: APA01_12060.
9. 1-(5'-Phosphoribosyl)-5-amino-4-(N-succinocarboxamide)-imidazole <=> 1-(5'-Phosphoribosyl)-5-amino-4-imidazolecarboxamide. 1-(5'-Phosphoribosyl)-5-amino-4-(N-succinocarboxamide)-imidazole <=> Fumarate + 1-(5'-Phosphoribosyl)-5-amino-4-imidazolecarboxamide (R04559, EC 4.3.2.2). Catalysed by adenylosuccinate lyase: APA01_12070.
10. 1-(5'-Phosphoribosyl)-5-amino-4-imidazolecarboxamide => 1-(5'-Phosphoribosyl)-5-formamido-4-imidazolecarboxamide. 10-Formyltetrahydrofolate + 1-(5'-Phosphoribosyl)-5-amino-4-imidazolecarboxamide <=> Tetrahydrofolate + 1-(5'-Phosphoribosyl)-5-formamido-4-imidazolecarboxamide (R04560, EC 2.1.2.3). Catalysed by phosphoribosylaminoimidazolecarboxamide formyltransferase / IMP cyclohydrolase: APA01_02950.
11. 1-(5'-Phosphoribosyl)-5-formamido-4-imidazolecarboxamide <=> IMP. IMP + H2O <=> 1-(5'-Phosphoribosyl)-5-formamido-4-imidazolecarboxamide (R01127, EC 3.5.4.10). Catalysed by phosphoribosylaminoimidazolecarboxamide formyltransferase / IMP cyclohydrolase: APA01_02950.

Guanine ribonucleotide biosynthesis, IMP => GDP,GTP (module M00050, complete in this genome)
1. IMP => Xanthosine 5'-phosphate. IMP + NAD+ + H2O <=> Xanthosine 5'-phosphate + NADH + H+ (R01130, EC 1.1.1.205). Catalysed by IMP dehydrogenase: APA01_15080.
2. Xanthosine 5'-phosphate => GMP. ATP + Xanthosine 5'-phosphate + Ammonia <=> AMP + Diphosphate + GMP (R01230, EC 6.3.5.2). Catalysed by GMP synthase (glutamine-hydrolysing): APA01_22710. Alternatively: ATP + Xanthosine 5'-phosphate + L-Glutamine + H2O <=> AMP + Diphosphate + GMP + L-Glutamate (R01231, EC 6.3.5.2). Catalysed by GMP synthase (glutamine-hydrolysing): APA01_22710.
3. GMP <=> GDP. ATP + GMP <=> ADP + GDP (R00332, EC 2.7.4.8). Catalysed by guanylate kinase: APA01_06880.
4. GDP <=> GTP. ATP + GDP <=> ADP + GTP (R00330, EC 2.7.4.6). Catalysed by nucleoside-diphosphate kinase: APA01_19610.

Adenine ribonucleotide biosynthesis, IMP => ADP,ATP (module M00049, complete in this genome)
1. IMP => N6-(1,2-Dicarboxyethyl)-AMP. GTP + IMP + L-Aspartate <=> GDP + Orthophosphate + N6-(1,2-Dicarboxyethyl)-AMP (R01135, EC 6.3.4.4). Catalysed by adenylosuccinate synthase: APA01_03160.
2. N6-(1,2-Dicarboxyethyl)-AMP => AMP. N6-(1,2-Dicarboxyethyl)-AMP <=> Fumarate + AMP (R01083, EC 4.3.2.2). Catalysed by adenylosuccinate lyase: APA01_12070.
3. AMP <=> ADP. ATP + AMP <=> 2 ADP (R00127, EC 2.7.4.3). Catalysed by adenylate kinase: APA01_09520.
4. ADP <=> ATP. ATP + NDP <=> ADP + Nucleoside triphosphate (R00331, EC 2.7.4.6). Catalysed by nucleoside-diphosphate kinase: APA01_19610.

Deoxyribonucleotide biosynthesis, ADP/GDP/CDP/UDP => dATP/dGTP/dCTP/dUTP (module M00053, complete in this genome)
1. ADP => dADP. dADP + Thioredoxin disulfide + H2O <=> Thioredoxin + ADP (R02017, EC 1.17.4.1). Catalysed by ribonucleoside-diphosphate reductase alpha chain: APA01_02280, APA01_10600; ribonucleoside-diphosphate reductase beta chain: APA01_10610.
2. dADP <=> dATP. ATP + dADP <=> ADP + dATP (R01137, EC 2.7.4.6). Catalysed by nucleoside-diphosphate kinase: APA01_19610.
3. New starting compound: GDP => dGDP. dGDP + Thioredoxin disulfide + H2O <=> GDP + Thioredoxin (R02019, EC 1.17.4.1). Catalysed by ribonucleoside-diphosphate reductase alpha chain: APA01_02280, APA01_10600; ribonucleoside-diphosphate reductase beta chain: APA01_10610.
4. dGDP <=> dGTP. ATP + dGDP <=> ADP + dGTP (R01857, EC 2.7.4.6). Catalysed by nucleoside-diphosphate kinase: APA01_19610.
5. New starting compound: CDP => dCDP. dCDP + Thioredoxin disulfide + H2O <=> Thioredoxin + CDP (R02024, EC 1.17.4.1). Catalysed by ribonucleoside-diphosphate reductase alpha chain: APA01_02280, APA01_10600; ribonucleoside-diphosphate reductase beta chain: APA01_10610.
6. dCDP => dCTP. ATP + dCDP <=> ADP + dCTP (R02326, EC 2.7.4.6). Catalysed by nucleoside-diphosphate kinase: APA01_19610.
7. New starting compound: UDP => dUDP. dUDP + Thioredoxin disulfide + H2O <=> Thioredoxin + UDP (R02018, EC 1.17.4.1). Catalysed by ribonucleoside-diphosphate reductase alpha chain: APA01_02280, APA01_10600; ribonucleoside-diphosphate reductase beta chain: APA01_10610.
8. dUDP => dUTP. ATP + dUDP <=> ADP + dUTP (R02331, EC 2.7.4.6). Catalysed by nucleoside-diphosphate kinase: APA01_19610.

Guanine ribonucleotide degradation, GMP => Urate (module M00959, complete in this genome)
1. GMP => Guanosine. GMP + H2O <=> Guanosine + Orthophosphate (R01227, EC 3.1.3.-). Catalysed by GMP/IMP 5'-nucleotidase: APA01_24010.
2. Guanosine <=> Guanine. Guanosine + Orthophosphate <=> Guanine + alpha-D-Ribose 1-phosphate (R02147, EC 2.4.2.1). Catalysed by purine-nucleoside/S-methyl-5'-thioadenosine phosphorylase / adenosine deaminase: APA01_23010.
3. Guanine => Xanthine. Guanine + H2O <=> Xanthine + Ammonia (R01676, EC 3.5.4.3). Catalysed by guanine deaminase: APA01_12970.
4. Xanthine => Urate. Xanthine + NAD+ + H2O <=> Urate + NADH + H+ (R02103, EC 1.17.1.4). Catalysed by xanthine dehydrogenase small subunit: xdhA (APA01_12900); xanthine dehydrogenase large subunit: xdhB (APA01_12890).

Purine degradation, xanthine => urea (module M00546, partly present)
1. Xanthine => Urate. Reaction R02103 (xdhA, xdhB), as in step 4 of module M00959.
2. Urate => 5-Hydroxyisourate. Urate + NADH + H+ + Oxygen <=> 5-Hydroxyisourate + NAD+ + H2O (R09514, EC 1.14.13.113). Catalysed by FAD-dependent urate hydroxylase: APA01_12950.
3. 5-Hydroxyisourate => 5-Hydroxy-2-oxo-4-ureido-2,5-dihydro-1H-imidazole-5-carboxylate. 5-Hydroxyisourate + H2O <=> 5-Hydroxy-2-oxo-4-ureido-2,5-dihydro-1H-imidazole-5-carboxylate (R06601, EC 3.5.2.17). Catalysed by 5-hydroxyisourate hydrolase: APA01_12920.
4. 5-Hydroxy-2-oxo-4-ureido-2,5-dihydro-1H-imidazole-5-carboxylate => (S)-Allantoin. 5-Hydroxy-2-oxo-4-ureido-2,5-dihydro-1H-imidazole-5-carboxylate <=> (S)-Allantoin + CO2 (R06604, EC 4.1.1.97). Catalysed by 2-oxo-4-hydroxy-4-carboxy-5-ureidoimidazoline decarboxylase: APA01_12930.
5. (S)-Allantoin <=> Allantoate. (S)-Allantoin + H2O <=> Allantoate (R02425, EC 3.5.2.5). Catalysed by allantoinase: APA01_12940.
6. Allantoate <=> Urea. Reaction R02422. No gene is listed for this step.

Adenine ribonucleotide degradation, AMP => Urate (module M00958, partly present)
1. AMP => IMP. Reaction R00181. No gene is listed for this step.
2. IMP => Inosine. IMP + H2O <=> Inosine + Orthophosphate (R01126, EC 3.1.3.-). Catalysed by GMP/IMP 5'-nucleotidase: APA01_24010.
3. From the substrate of step 1: AMP => Adenosine. Reaction R00183. No gene is listed for this step.
4. Adenosine => Inosine. Adenosine + H2O <=> Inosine + Ammonia (R01560, EC 3.5.4.4). Catalysed by purine-nucleoside/S-methyl-5'-thioadenosine phosphorylase / adenosine deaminase: APA01_23010.
5. Inosine <=> Hypoxanthine. Inosine + Orthophosphate <=> Hypoxanthine + alpha-D-Ribose 1-phosphate (R01863, EC 2.4.2.1). Catalysed by purine-nucleoside/S-methyl-5'-thioadenosine phosphorylase / adenosine deaminase: APA01_23010.
6. Hypoxanthine => Xanthine. Hypoxanthine + NAD+ + H2O <=> Xanthine + NADH + H+ (R01768, EC 1.17.1.4). Catalysed by xanthine dehydrogenase small subunit: xdhA; xanthine dehydrogenase large subunit: xdhB.
7. Xanthine => Urate. Reaction R02103 (xdhA, xdhB), as in step 4 of module M00959.

Further reactions
- D-Ribose 5-phosphate => 5-Phospho-alpha-D-ribose 1-diphosphate. ATP + D-Ribose 5-phosphate <=> AMP + 5-Phospho-alpha-D-ribose 1-diphosphate (R01049, EC 2.7.6.1). Catalysed by ribose-phosphate pyrophosphokinase: APA01_04120.
- 1-(5'-Phosphoribosyl)-5-amino-4-imidazolecarboxamide <=> 5-Amino-4-imidazolecarboxyamide. 1-(5'-Phosphoribosyl)-5-amino-4-imidazolecarboxamide + Diphosphate <=> 5-Amino-4-imidazolecarboxyamide + 5-Phospho-alpha-D-ribose 1-diphosphate (R04378, EC 2.4.2.7). Catalysed by adenine phosphoribosyltransferase: APA01_00820.
- dAMP <=> dADP. ATP + dAMP <=> ADP + dADP (R01547, EC 2.7.4.3). Catalysed by adenylate kinase: APA01_09520.
- AMP <=> Adenine. AMP + Diphosphate <=> Adenine + 5-Phospho-alpha-D-ribose 1-diphosphate (R00190, EC 2.4.2.7). Catalysed by adenine phosphoribosyltransferase: APA01_00820.
- Adenosine <=> Adenine. Adenosine + Orthophosphate <=> Adenine + alpha-D-Ribose 1-phosphate (R01561, EC 2.4.2.1). Catalysed by purine-nucleoside/S-methyl-5'-thioadenosine phosphorylase / adenosine deaminase: APA01_23010.
- Xanthine => Xanthosine 5'-phosphate. Xanthosine 5'-phosphate + Diphosphate <=> Xanthine + 5-Phospho-alpha-D-ribose 1-diphosphate (R02142, EC 2.4.2.22). Catalysed by xanthine phosphoribosyltransferase: APA01_17640.
- Allantoate => (S)-Ureidoglycine. Allantoate + H2O <=> (S)-Ureidoglycine + Ammonia + CO2 (R02423, EC 3.5.3.9). Catalysed by allantoate deiminase: APA01_12830.
- Urea => HCO3- + Ammonia. Urea + 2 H2O <=> HCO3- + 2 Ammonia (R13420, EC 3.5.1.5). Catalysed by urease subunit alpha: APA01_23440; urease subunit beta: APA01_23450; urease subunit gamma: APA01_23460.
- Oxamate => Oxalate + Ammonia. Oxamate + H2O <=> Oxalate + Ammonia (R11617, EC 3.5.1.126). Catalysed by oxamate amidohydrolase: APA01_12980.
- (S)-Ureidoglycine => Glycine + Oxalureate. (S)-Ureidoglycine + Glyoxylate <=> Glycine + Oxalureate (R10908, EC 2.6.1.112). Catalysed by (S)-ureidoglycine---glyoxylate transaminase: APA01_12840.
- ATP => AMP. ATP + H2O <=> AMP + Diphosphate (R00087, EC 3.6.1.9). Catalysed by nucleoside triphosphate diphosphatase: mazG (APA01_03320).
- ATP => 3',5'-Cyclic AMP. ATP <=> 3',5'-Cyclic AMP + Diphosphate (R00089, EC 4.6.1.1). Catalysed by adenylate cyclase: APA01_08820.
- Guanine => GMP. GMP + Diphosphate <=> Guanine + 5-Phospho-alpha-D-ribose 1-diphosphate (R01229, EC 2.4.2.22). Catalysed by xanthine phosphoribosyltransferase: APA01_17640.
- dGTP => dGMP. dGTP + H2O <=> dGMP + Diphosphate (R01855, EC 3.6.1.-). Catalysed by XTP/dITP diphosphohydrolase: APA01_00620.
- dGMP <=> dGDP. ATP + dGMP <=> ADP + dGDP (R02090, EC 2.7.4.8). Catalysed by guanylate kinase: APA01_06880.
- N6-Succino-2-amino-2'-deoxyadenylate => dZMP. N6-Succino-2-amino-2'-deoxyadenylate <=> dZMP + Fumarate (R12851, EC 4.3.2.2). Catalysed by adenylosuccinate lyase: APA01_12070.
- dZMP => dZDP. dZMP + ATP <=> dZDP + ADP (R12852, EC 2.7.4.8). Catalysed by guanylate kinase: APA01_06880.
- dZDP => dZTP. dZDP + ATP <=> dZTP + ADP (R12853, EC 2.7.4.6). Catalysed by nucleoside-diphosphate kinase: APA01_19610.
- dGTP => Deoxyguanosine. dGTP + H2O <=> Deoxyguanosine + Triphosphate (R01856, EC 3.1.5.1). Catalysed by dGTPase: APA01_21190.
- GTP => GMP. GTP + H2O <=> GMP + Diphosphate (R00426, EC 3.6.1.9). Catalysed by nucleoside triphosphate diphosphatase: mazG.
- GTP => Guanosine 3'-diphosphate 5'-triphosphate. ATP + GTP <=> AMP + Guanosine 3'-diphosphate 5'-triphosphate (R00429, EC 2.7.6.5). Catalysed by GTP diphosphokinase / guanosine-3',5'-bis(diphosphate) 3'-diphosphatase: APA01_06450.
- Guanosine 3'-diphosphate 5'-triphosphate <=> Guanosine 3',5'-bis(diphosphate). Guanosine 3'-diphosphate 5'-triphosphate + H2O <=> Guanosine 3',5'-bis(diphosphate) + Orthophosphate (R03409, EC 3.6.1.11, 3.6.1.40). Catalysed by exopolyphosphatase / guanosine-5'-triphosphate,3'-diphosphate pyrophosphatase: APA01_08810, APA01_14880.
- Guanosine 3',5'-bis(diphosphate) <=> GDP. Guanosine 3',5'-bis(diphosphate) + H2O <=> GDP + Diphosphate (R00336, EC 3.1.7.2). Catalysed by GTP diphosphokinase / guanosine-3',5'-bis(diphosphate) 3'-diphosphatase: APA01_06450.
- GTP => 3',5'-Cyclic GMP. GTP <=> 3',5'-Cyclic GMP + Diphosphate (R00434, EC 4.6.1.1). Catalysed by adenylate cyclase: APA01_08820.
- IDP <=> ITP. ATP + IDP <=> ADP + ITP (R00722, EC 2.7.4.6). Catalysed by nucleoside-diphosphate kinase: APA01_19610.
- ITP => IMP. ITP + H2O <=> IMP + Diphosphate (R00720, EC 3.6.1.66). Catalysed by XTP/dITP diphosphohydrolase: APA01_00620; nucleoside triphosphate diphosphatase: mazG.
- alpha-D-Ribose 1-phosphate <=> D-Ribose 5-phosphate (R01057, EC 5.4.2.2). Catalysed by phosphoglucomutase: APA01_15810.
- XTP => Xanthosine 5'-phosphate. XTP + H2O <=> Xanthosine 5'-phosphate + Diphosphate (R02720, EC 3.6.1.66). Catalysed by XTP/dITP diphosphohydrolase: APA01_00620.
- dIDP <=> dITP. ATP + dIDP <=> ADP + dITP (R03530, EC 2.7.4.6). Catalysed by nucleoside-diphosphate kinase: APA01_19610.
- dITP => 2'-Deoxyinosine 5'-phosphate. dITP + H2O <=> 2'-Deoxyinosine 5'-phosphate + Diphosphate (R03531, EC 3.6.1.66). Catalysed by XTP/dITP diphosphohydrolase: APA01_00620.
- 2',3'-Cyclic AMP => 3'-AMP. 2',3'-Cyclic AMP + H2O <=> 3'-AMP (R03537, EC 3.1.4.16). Catalysed by 2',3'-cyclic-nucleotide 2'-phosphodiesterase: APA01_02550.
- 2',3'-Cyclic GMP => Guanosine 3'-phosphate. 2',3'-Cyclic GMP + H2O <=> Guanosine 3'-phosphate (R05135, EC 3.1.4.16). Catalysed by 2',3'-cyclic-nucleotide 2'-phosphodiesterase: APA01_02550.
- Sulfate => Adenylyl sulfate. ATP + Sulfate <=> Diphosphate + Adenylyl sulfate (R00529, EC 2.7.7.4). Catalysed by bifunctional enzyme CysN/CysC: APA01_11630; sulfate adenylyltransferase subunit 2: APA01_11620.
- Adenylyl sulfate => 3'-Phosphoadenylyl sulfate. ATP + Adenylyl sulfate <=> ADP + 3'-Phosphoadenylyl sulfate (R00509, EC 2.7.1.25). Catalysed by bifunctional enzyme CysN/CysC: APA01_11630.

Modules complete in this genome
- De novo purine biosynthesis, PRPP + glutamine => IMP (M00048)
- Adenine ribonucleotide biosynthesis, IMP => ADP,ATP (M00049)
- Guanine ribonucleotide biosynthesis, IMP => GDP,GTP (M00050)
- Deoxyribonucleotide biosynthesis, ADP/GDP/CDP/UDP => dATP/dGTP/dCTP/dUTP (M00053)
- PRPP biosynthesis, ribose-5P => PRPP (M00005)
- Guanine ribonucleotide degradation, GMP => Urate (M00959)
